One subsystem of Path2Models BMID000000140582, a genome-scale metabolic model of Acetobacterium woodii (strain ATCC 29683 / DSM 1030 / JCM 2381 / KCTC 1655): 1 reaction and 4 genes.
The model assigns no subsystems; reactions are grouped by the KEGG pathway of their KEGG reaction, so a group may be only a fragment of its pathway. Arrows are two-way because the pipeline did not curate directions.

- H(+) + malonyl-CoA(5-) + ADP + phosphate <=> acetyl-CoA(4-) + ATP + bicarbonate in the intracellular. Acetyl-CoA:carbon-dioxide ligase (ADP-forming) (EC 6.4.1.2), encoded by Awo_c19110 or Awo_c19120 or Awo_c19130 or Awo_c19150.

Genes: Awo_c19110, Awo_c19120, Awo_c19130, Awo_c19150

Subsystem: Tetracycline biosynthesis